Reactions with no subsystem in Synechocystis sp. PCC 6803 (part 3 of 3)
Subsystem of SynechocystisPCC6803 (Computational-Biology-Aachen/synechocystis-photosynthesis-2024), a genome-scale metabolic model of Synechocystis sp. PCC 6803. It holds 653 reactions and 549 genes.

451. R567
   H2O_cyt + UTP_cyt -> Diphosphate_cyt + UMP_cyt  (cytosol)
   Genes: sll1005

452. R571
   H2O_cyt + (S)-Dihydroorotate_cyt <-> N-Carbamoyl-L-aspartate_cyt  (cytosol)
   Genes: sll1018

453. R572
   H2O_cyt + (S)-Dihydroorotate_cyt <-> N-Carbamoyl-L-aspartate_cyt  (cytosol)
   Genes: slr0406

454. R583
   H2O_cyt + UTP_cyt + ATP_cyt + L-Glutamine_cyt -> CTP_cyt + Orthophosphate_cyt + ADP_cyt + L-Glutamate_cyt  (cytosol)
   Genes: sll1443

455. R84
   0.7799 CTP_cyt + 0.8012 UTP_cyt + 0.73 ATP_cyt + 0.808 GTP_cyt -> RNA component of biomass_cyt + 3.1191 Diphosphate_cyt  (cytosol)
   Genes: BioRNA

456. R172
   CTP_cyt + Phosphatidate PG cyt -> Diphosphate_cyt + CDP-diacylglycerol PG cyt  (cytosol)
   Genes: slr1369

457. R173
   sn-Glycerol 3-phosphate_cyt + CDP-diacylglycerol PG cyt -> CMP_cyt + Phosphatidylglycerophosphate PG cyt  (cytosol)
   Genes: sll1522

458. R398
   CTP_cyt + L-Cysteine_cyt + D-4'-Phosphopantothenate_cyt -> Diphosphate_cyt + CMP_cyt + (R)-4'-Phosphopantothenoyl-L-cysteine_cyt  (cytosol)
   Genes: sll0250

459. R396
   (R)-4'-Phosphopantothenoyl-L-cysteine_cyt -> CO2_cyt + Pantetheine 4'-phosphate_cyt  (cytosol)
   Genes: sll0250

460. R399
   Pantetheine 4'-phosphate_cyt + ATP_cyt -> Diphosphate_cyt + Dephospho-CoA_cyt  (cytosol)
   Genes: slr0847

461. R400
   ATP_cyt + Dephospho-CoA_cyt -> ADP_cyt + CoA_cyt  (cytosol)
   Genes: slr0553

462. R585
   CTP_cyt + H2O_cyt -> UTP_cyt + NH3_cyt  (cytosol)
   Genes: sll1258

463. R404
   N-Acetyl-alpha-D-glucosamine 1-phosphate_cyt + UTP_cyt -> UDP-N-acetyl-D-glucosamine_cyt + Diphosphate_cyt  (cytosol)
   Genes: sll0899

464. R376
   UDP-N-acetyl-D-glucosamine_cyt + (3R)-3-Hydroxytetradecanoyl-[acyl-carrier protein]_cyt -> UDP-3-O-(3-hydroxytetradecanoyl)-N-acetylglucosamine_cyt + Acyl-carrier protein_cyt  (cytosol)
   Genes: sll0379

465. R650
   CTP_cyt + 2-C-Methyl-D-erythritol 4-phosphate_cyt -> Diphosphate_cyt + 4-(Cytidine 5'-diphospho)-2-C-methyl-D-erythritol_cyt  (cytosol)
   Genes: slr0951

466. R651
   4-(Cytidine 5'-diphospho)-2-C-methyl-D-erythritol_cyt + ATP_cyt -> ADP_cyt + 2-Phospho-4-(cytidine 5'-diphospho)-2-C-methyl-D-erythritol_cyt  (cytosol)
   Genes: sll0711

467. R652
   2-Phospho-4-(cytidine 5'-diphospho)-2-C-methyl-D-erythritol_cyt -> 2-C-Methyl-D-erythritol 2,4-cyclodiphosphate_cyt + CMP_cyt  (cytosol)
   Genes: slr1542

468. R584
   H2O_cyt + dCTP_cyt -> NH3_cyt + dUTP_cyt  (cytosol)
   Genes: sll1258

469. R589
   H2O_cyt + GTP_cyt -> Diphosphate_cyt + GMP_cyt  (cytosol)
   Genes: sll1005

470. R610
   1,4-Dihydroxy-2-naphthoyl-CoA_cyt + H2O_cyt -> CoA_cyt + 1,4-Dihydroxy-2-naphthoate_cyt  (cytosol)
   Genes: slr0204

471. R611
   Phytyl diphosphate_cyt + 1,4-Dihydroxy-2-naphthoate_cyt -> 2 H+_cyt + Diphosphate_cyt + CO2_cyt + 2-Phytyl-1,4-naphthoquinone_cyt  (cytosol)
   Genes: slr1518

472. R661
   3 NADPH_cyt + 3 H+_cyt + Geranylgeranyl diphosphate_cyt -> Phytyl diphosphate_cyt + 3 NADP+_cyt  (cytosol)
   Genes: sll1091

473. R743
   Precorrin 6Y_cyt + NADP+_cyt <-> NADPH_cyt + H+_cyt + Precorrin 6X_cyt  (cytosol)
   Genes: slr0252

474. R666
   NADPH_cyt + 3 H+_cyt + L-Tyrosine_cyt + ATP_cyt + L-Cysteine_cyt + 1-Deoxy-D-xylulose 5-phosphate_cyt + S-Adenosyl-L-methionine_cyt -> L-Alanine_cyt + 2 H2O_cyt + Diphosphate_cyt + AMP_cyt + CO2_cyt + NADP+_cyt + 4-Cresol_cyt + 4-Methyl-5-(2-phosphoethyl)-thiazole_cyt + 5'-Deoxyadenosine_cyt + L-Methionine_cyt  (cytosol)
   Genes: (ssr0102) and (slr0633)

475. R614
   3 H2O_cyt + GTP_cyt -> 2,5-Diamino-6-(5'-phosphoribosylamino)-4-pyrimidineone_cyt + Formate_cyt + Diphosphate_cyt  (cytosol)
   Genes: sll1894

476. R615
   H2O_cyt + 2,5-Diamino-6-(5'-phosphoribosylamino)-4-pyrimidineone_cyt -> 5-Amino-6-(5'-phosphoribosylamino)uracil_cyt + NH3_cyt  (cytosol)
   Genes: slr0066

477. R628
   H2O_cyt + Agmatine_cyt -> Urea_cyt + Putrescine_cyt  (cytosol)
   Genes: sll0228

478. R642
   Glycogen_cyt + H2O_cyt -> D-Glucose_cyt + Glycogen granule_cyt_b  (cytosol)
   Genes: slr0237

479. R222
   D-Glucose_cyt + ATP_cyt -> D-Glucose 6-phosphate_cyt + ADP_cyt  (cytosol)
   Genes: sll0593

480. R306
   D-Glucose 6-phosphate_cyt -> 1D-myo-Inositol 3-phosphate_cyt  (cytosol)
   Genes: sll1722

481. R647
   2 H2O_cyt + Cyanophycin_cyt -> Cyanophycin polymer_cyt_b + L-Aspartate_cyt + L-Arginine_cyt  (cytosol)
   Genes: slr2001

482. R71
   L-Aspartate_cyt + ATP_cyt -> 4-Phospho-L-aspartate_cyt + ADP_cyt  (cytosol)
   Genes: slr0657

483. R381
   L-Aspartate_cyt + Oxygen_cyt -> H2O2_cyt + Iminoaspartate_cyt  (cytosol)
   Genes: sll0631

484. R390
   L-Aspartate_cyt -> CO2_cyt + beta-Alanine_cyt  (cytosol)
   Genes: sll1641

485. R394
   ATP_cyt + beta-Alanine_cyt + (R)-Pantoate_cyt -> Pantothenate_cyt + Diphosphate_cyt + AMP_cyt  (cytosol)
   Genes: sll1249

486. R395
   Pantothenate_cyt + ATP_cyt -> ADP_cyt + D-4'-Phosphopantothenate_cyt  (cytosol)
   Genes: slr0812

487. R397
   L-Cysteine_cyt + ATP_cyt + D-4'-Phosphopantothenate_cyt -> Diphosphate_cyt + AMP_cyt + (R)-4'-Phosphopantothenoyl-L-cysteine_cyt  (cytosol)
   Genes: sll0250

488. R391
   L-Aspartate_cyt -> CO2_cyt + beta-Alanine_cyt  (cytosol)
   Genes: sll0892

489. R545
   L-Aspartate_cyt + GTP_cyt + IMP_cyt -> Orthophosphate_cyt + N6-(1,2-Dicarboxyethyl)-AMP_cyt + GDP_cyt  (cytosol)
   Genes: sll1823

490. R246
   D-Mannose 1-phosphate_cyt + GDP_cyt -> Orthophosphate_cyt + GDP-mannose_cyt  (cytosol)
   Genes: slr2074

491. R247
   D-Mannose 1-phosphate_cyt + GDP_cyt -> Orthophosphate_cyt + GDP-mannose_cyt  (cytosol)
   Genes: sll1370

492. R546
   N6-(1,2-Dicarboxyethyl)-AMP_cyt -> Fumarate_cyt + AMP_cyt  (cytosol)
   Genes: sll0421

493. R542
   1-(5'-Phosphoribosyl)-5-amino-4-(N-succinocarboxamide)-imidazole_cyt <-> Fumarate_cyt + 1-(5'-Phosphoribosyl)-5-amino-4-imidazolecarboxamide_cyt  (cytosol)
   Genes: sll0421

494. R573
   Fumarate_cyt + (S)-Dihydroorotate_cyt -> Succinate_cyt + Orotate_cyt  (cytosol)
   Genes: sll0744

495. R574
   Fumarate_cyt + (S)-Dihydroorotate_cyt -> Succinate_cyt + Orotate_cyt  (cytosol)
   Genes: slr1418

496. R543
   1-(5'-Phosphoribosyl)-5-amino-4-imidazolecarboxamide_cyt + 10-Formyltetrahydrofolate_cyt -> Tetrahydrofolate_cyt + 1-(5'-Phosphoribosyl)-5-formamido-4-imidazolecarboxamide_cyt  (cytosol)
   Genes: slr0597

497. R646
   Cyanophycin polymer_cyt_b + L-Aspartate_cyt + L-Arginine_cyt + 2 ATP_cyt -> 2 Orthophosphate_cyt + 2 ADP_cyt + Cyanophycin_cyt  (cytosol)
   Genes: slr2002

498. R64
   L-Arginine_cyt -> Agmatine_cyt + CO2_cyt  (cytosol)
   Genes: (slr0662) and (slr1312)

499. R730
   H2O_cyt + NAD+_cyt + D-Erythrose 4-phosphate_cyt -> H+_cyt + NADH_cyt + 4-Phospho-D-erythronate_cyt  (cytosol)

500. R752
   2 Cob(II)yrinate a,c diamide_cyt + Reduced FMN_cyt <-> FMN_cyt + 2 Cob(I)yrinate a,c diamide_cyt + 2 H+_cyt  (cytosol)
   Genes: slr0001

501. R622
   FMN_cyt + ATP_cyt -> Diphosphate_cyt + FAD_cyt  (cytosol)
   Genes: slr1882

502. R753
   Cob(I)yrinate a,c diamide_cyt + H+_cyt + ATP_cyt -> Adenosyl cobyrinate a,c diamide_cyt + Triphosphate_cyt  (cytosol)
   Genes: slr0260

503. R754
   4 H2O_cyt + Adenosyl cobyrinate a,c diamide_cyt + 4 ATP_cyt + 4 L-Glutamine_cyt -> 4 Orthophosphate_cyt + 4 ADP_cyt + 4 L-Glutamate_cyt + Adenosyl cobyrinate hexaamide_cyt  (cytosol)
   Genes: slr0618

504. R755
   ATP_cyt + Adenosyl cobyrinate hexaamide_cyt + D-1-Aminopropan-2-ol O-phosphate_cyt -> Orthophosphate_cyt + ADP_cyt + Adenosyl cobinamide phosphate_cyt  (cytosol)
   Genes: slr1925

505. R756
   Adenosyl cobinamide phosphate_cyt + GTP_cyt -> Diphosphate_cyt + Adenosine-GDP-cobinamide_cyt  (cytosol)
   Genes: slr0216

506. R759
   alpha-Ribazole_cyt + Adenosine-GDP-cobinamide_cyt -> Cobamide coenzyme_cyt + H+_cyt + GMP_cyt  (cytosol)
   Genes: slr0636

507. R731
   4-Phospho-D-erythronate_cyt + NAD+_cyt -> H+_cyt + 2-Oxo-3-hydroxy-4-phosphobutanoate_cyt + NADH_cyt  (cytosol)

508. R742
   H2O_cyt + Precorrin 5_cyt + S-Adenosyl-L-methionine_cyt -> S-Adenosyl-L-homocysteine_cyt + Precorrin 6X_cyt + Acetate_cyt  (cytosol)
   Genes: slr1538

509. R749
   Hydrogenobyrinate_cyt + 2 H2O_cyt + 2 ATP_cyt + 2 L-Glutamine_cyt -> 2 Orthophosphate_cyt + 2 ADP_cyt + Hydrogenobyrinate a,c diamide_cyt + 2 L-Glutamate_cyt  (cytosol)
   Genes: sll1501

510. R750
   H2O_cyt + Cobalt ion_cyt + Hydrogenobyrinate a,c diamide_cyt + ATP_cyt -> Orthophosphate_cyt + ADP_cyt + H+_cyt + Cob(II)yrinate a,c diamide_cyt  (cytosol)
   Genes: sll1890

511. R751
   H2O_cyt + Cobalt ion_cyt + Hydrogenobyrinate a,c diamide_cyt + ATP_cyt -> Orthophosphate_cyt + ADP_cyt + H+_cyt + Cob(II)yrinate a,c diamide_cyt  (cytosol)
   Genes: slr1211

512. R758
   H2O_cyt + N1-(5-Phospho-alpha-D-ribosyl)-5,6-dimethylbenzimidazole_cyt -> Orthophosphate_cyt + alpha-Ribazole_cyt  (cytosol)
   Genes: slr1124

513. R407
   L-Alanine_cyt + UDP-N-acetylmuramate_cyt + ATP_cyt -> Orthophosphate_cyt + ADP_cyt + UDP-N-acetylmuramoyl-L-alanine_cyt  (cytosol)
   Genes: slr1423

514. R129
   Phytyl diphosphate_cyt + Chlorophyllide_cyt -> Diphosphate_cyt + Chlorophyll a_cyt  (cytosol)
   Genes: slr0056

515. R89
   0.01 alpha-Tocopherol_cyt + 0.067 Phylloquinone_cyt + 0.001 beta-Tocopherol_cyt + 0.098 Echinenone_cyt + 0.113 Zeaxanthin_cyt + 0.009 delta-Tocopherol_cyt + 0.827 Chlorophyll a_cyt + 0.134 beta-Carotene_cyt + 0.063 gamma-Carotene_cyt + 0.001 gamma-Tocopherol_cyt -> Pigment component of biomass_cyt  (cytosol)
   Genes: BioPigs

516. R593
   Phytyl diphosphate_cyt + Homogentisate_cyt -> 2-Methyl-6-phytylquinol_cyt + Diphosphate_cyt + CO2_cyt  (cytosol)
   Genes: slr1736

517. R594
   2-Methyl-6-phytylquinol_cyt <-> delta-Tocopherol_cyt  (cytosol)
   Genes: slr1737

518. R597
   S-Adenosyl-L-methionine_cyt + delta-Tocopherol_cyt -> S-Adenosyl-L-homocysteine_cyt + beta-Tocopherol_cyt  (cytosol)
   Genes: slr0089

519. R602
   2-Methyl-6-phytylquinol_cyt + S-Adenosyl-L-methionine_cyt -> S-Adenosyl-L-homocysteine_cyt + 2,3-Dimethyl-5-phytylquinol_cyt  (cytosol)
   Genes: sll0418

520. R595
   2,3-Dimethyl-5-phytylquinol_cyt <-> gamma-Tocopherol_cyt  (cytosol)
   Genes: slr1737

521. R596
   gamma-Tocopherol_cyt + S-Adenosyl-L-methionine_cyt -> alpha-Tocopherol_cyt + S-Adenosyl-L-homocysteine_cyt  (cytosol)
   Genes: slr0089

522. R612
   S-Adenosyl-L-methionine_cyt + 2-Phytyl-1,4-naphthoquinone_cyt -> S-Adenosyl-L-homocysteine_cyt + Phylloquinone_cyt  (cytosol)
   Genes: sll1653

523. R656
   Isopentenyl diphosphate_cyt <-> Dimethylallyl diphosphate_cyt  (cytosol)
   Genes: sll1556

524. R657
   Isopentenyl diphosphate_cyt + Dimethylallyl diphosphate_cyt -> Geranyl diphosphate_cyt + Diphosphate_cyt  (cytosol)
   Genes: slr0739

525. R658
   Geranyl diphosphate_cyt + Isopentenyl diphosphate_cyt -> Diphosphate_cyt + trans,trans-Farnesyl diphosphate_cyt  (cytosol)
   Genes: slr0739

526. R659
   Isopentenyl diphosphate_cyt + trans,trans-Farnesyl diphosphate_cyt -> Geranylgeranyl diphosphate_cyt + Diphosphate_cyt  (cytosol)
   Genes: slr0739

527. R91
   2 Geranylgeranyl diphosphate_cyt -> Diphosphate_cyt + Prephytoene diphosphate_cyt  (cytosol)
   Genes: slr1255

528. R92
   Prephytoene diphosphate_cyt -> Phytoene_cyt + Diphosphate_cyt  (cytosol)
   Genes: slr1255

529. R663
   5 Isopentenyl diphosphate_cyt + Geranylgeranyl diphosphate_cyt -> 5 Diphosphate_cyt + all-trans-Nonaprenyl diphosphate_cyt  (cytosol)
   Genes: slr0611

530. R599
   4-Hydroxybenzoate_cyt + all-trans-Nonaprenyl diphosphate_cyt -> Diphosphate_cyt + 3-Nonaprenyl-4-hydroxybenzoate_cyt  (cytosol)
   Genes: slr0926

531. R660
   8 Isopentenyl diphosphate_cyt + trans,trans-Farnesyl diphosphate_cyt -> di-trans,poly-cis-Undecaprenyl diphosphate_cyt + 8 Diphosphate_cyt  (cytosol)
   Genes: sll0506

532. R662
   Geranyl diphosphate_cyt + 7 Isopentenyl diphosphate_cyt -> 7 Diphosphate_cyt + all-trans-Nonaprenyl diphosphate_cyt  (cytosol)
   Genes: slr0611

533. R601
   2-Methyl-6-solanyl-1,4-benzoquinol_cyt + S-Adenosyl-L-methionine_cyt -> 2 H+_cyt + S-Adenosyl-L-homocysteine_cyt + Plastoquinone-9_cyt  (cytosol)
   Genes: sll0418

534. R590
   CDP_cyt + Thioredoxin_cyt -> Thioredoxin disulfide_cyt + H2O_cyt + dCDP_cyt  (cytosol)
   Genes: (slr0591) and (slr1164)

535. R630
   Spermidine_cyt + S-Adenosylmethioninamine_cyt -> 5'-Methylthioadenosine_cyt + H+_cyt + Spermine_cyt  (cytosol)

536. R435
   (R)-S-Lactoylglutathione_cyt <-> Glutathione_cyt + Methylglyoxal_cyt  (cytosol)
   Genes: slr0381

537. R72
   L-Aspartate 4-semialdehyde_cyt + Pyruvate_cyt -> L-2,3-Dihydrodipicolinate_cyt + 2 H2O_cyt  (cytosol)
   Genes: slr0550

538. R648
   D-Glyceraldehyde 3-phosphate_cyt + Pyruvate_cyt -> CO2_cyt + 1-Deoxy-D-xylulose 5-phosphate_cyt  (cytosol)
   Genes: sll1945

539. R528
   2-Oxoglutarate_cyt -> Succinate semialdehyde_cyt + CO2_cyt  (cytosol)
   Genes: sll1981

540. R605
   2-Oxoglutarate_cyt + Isochorismate_cyt -> CO2_cyt + 2-Succinyl-5-enolpyruvyl-6-hydroxy-3-cyclohexene-1-carboxylate_cyt  (cytosol)
   Genes: sll0603

541. R606
   2-Succinyl-5-enolpyruvyl-6-hydroxy-3-cyclohexene-1-carboxylate_cyt -> (1R,6R)-6-Hydroxy-2-succinylcyclohexa-2,4-diene-1-carboxylate_cyt + Pyruvate_cyt  (cytosol)
   Genes: slr1916

542. R607
   (1R,6R)-6-Hydroxy-2-succinylcyclohexa-2,4-diene-1-carboxylate_cyt -> H2O_cyt + 2-Succinylbenzoate_cyt  (cytosol)
   Genes: sll0409

543. R432
   D-Ribulose 5-phosphate_cyt + ATP_cyt -> ADP_cyt + D-Ribulose 1,5-bisphosphate_cyt  (cytosol)
   Genes: sll1525

544. R618
   D-Ribulose 5-phosphate_cyt -> Formate_cyt + 3,4-Dihydroxy-2-butanone 4-phosphate_cyt  (cytosol)
   Genes: sll1894

545. R619
   3,4-Dihydroxy-2-butanone 4-phosphate_cyt + 5-Amino-6-(1-D-ribitylamino)uracil_cyt -> Orthophosphate_cyt + 6,7-Dimethyl-8-(1-D-ribityl)lumazine_cyt + 2 H2O_cyt  (cytosol)
   Genes: sll1282

546. R620
   2 6,7-Dimethyl-8-(1-D-ribityl)lumazine_cyt -> 5-Amino-6-(1-D-ribitylamino)uracil_cyt + Riboflavin_cyt  (cytosol)
   Genes: sll0300

547. R621
   Riboflavin_cyt + ATP_cyt -> FMN_cyt + ADP_cyt  (cytosol)
   Genes: slr1882

548. R402
   alpha-D-Glucosamine 1-phosphate_cyt <-> D-Glucosamine 6-phosphate_cyt  (cytosol)
   Genes: sll1758

549. R441
   Sedoheptulose 7-phosphate_cyt + ATP_cyt -> ADP_cyt + Sedoheptulose 1,7-bisphosphate_cyt  (cytosol)
   Genes: sll1196

550. R442
   Sedoheptulose 7-phosphate_cyt + ATP_cyt -> ADP_cyt + Sedoheptulose 1,7-bisphosphate_cyt  (cytosol)
   Genes: sll0745

551. R183
   O-Acetyl-L-serine_cyt + Hydrogen sulfide_cyt -> L-Cysteine_cyt + Acetate_cyt  (cytosol)
   Genes: slr1842

552. R203
   L-Cysteine_cyt + [Enzyme]-cysteine cyt b -> L-Alanine_cyt + [Enzyme]-S-sulfanylcysteine cyt b  (cytosol)
   Genes: sll0704

553. R204
   L-Cysteine_cyt + [Enzyme]-cysteine cyt b -> L-Alanine_cyt + [Enzyme]-S-sulfanylcysteine cyt b  (cytosol)
   Genes: slr0077

554. R205
   L-Cysteine_cyt + [Enzyme]-cysteine cyt b -> L-Alanine_cyt + [Enzyme]-S-sulfanylcysteine cyt b  (cytosol)
   Genes: slr0387

555. R184
   O-Acetyl-L-serine_cyt + Hydrogen sulfide_cyt -> L-Cysteine_cyt + Acetate_cyt  (cytosol)
   Genes: sll0712

556. R208
   Hydrogen sulfide_cyt + O-Acetyl-L-homoserine_cyt -> L-Homocysteine_cyt + Acetate_cyt  (cytosol)

557. R387
   ATP_cyt + NAD+_cyt -> ADP_cyt + NADP+_cyt  (cytosol)
   Genes: sll1415

558. R388
   ATP_cyt + NAD+_cyt -> ADP_cyt + NADP+_cyt  (cytosol)
   Genes: slr0400

559. R733
   O-Phospho-4-hydroxy-L-threonine_cyt + NAD+_cyt -> H+_cyt + NADH_cyt + 2-Amino-3-oxo-4-phosphonooxybutyrate_cyt  (cytosol)
   Genes: sll0660

560. R734
   2-Amino-3-oxo-4-phosphonooxybutyrate_cyt -> CO2_cyt + 3-Amino-2-oxopropyl phosphate_cyt  (cytosol)
   Genes: none (spontaneous)

561. R113
   3 Oxygen_cyt + 2 Protoporphyrinogen IX_cyt -> 6 H2O_cyt + 2 Protoporphyrin_cyt  (cytosol)
   Genes: sll1237

562. R268
   Fe2+_cyt + Protoporphyrin_cyt -> 2 H+_cyt + Heme_cyt  (cytosol)
   Genes: slr0839

563. R114
   3 Oxygen_cyt + 2 Protoporphyrinogen IX_cyt -> 6 H2O_cyt + 2 Protoporphyrin_cyt  (cytosol)
   Genes: slr1790

564. R613
   Oxygen_cyt + 3-(4-Hydroxyphenyl)pyruvate_cyt -> CO2_cyt + Homogentisate_cyt  (cytosol)
   Genes: slr0090

565. R286
   2-(alpha-Hydroxyethyl)thiamine diphosphate_cyt + 2-Oxobutanoate_cyt -> (S)-2-Aceto-2-hydroxybutanoate_cyt + Thiamin diphosphate_cyt  (cytosol)
   Genes: (sll0065) and (sll1981) and (slr2088)

566. R288
   (S)-2-Aceto-2-hydroxybutanoate_cyt -> (R)-3-Hydroxy-3-methyl-2-oxopentanoate_cyt  (cytosol)
   Genes: sll1363

567. R162
   0.4236 Linoleoyl-[acyl-carrier protein]_cyt + 0.0774 Hexadecenoyl-[acyl-carrier protein]_cyt + 0.0034 Octadecanoyl-[acyl-carrier protein]_cyt + 0.019 Stearidonoyl-[acp]_cyt + 1.2759 sn-Glycerol 3-phosphate_cyt + 1.3302 (9Z)-Hexadecanoyl-[acp]_cyt + 0.0635 Oleoyl-[acyl-carrier protein]_cyt + 0.6315 gamma-Linolenoyl-ACP_cyt + 0.0032 alpha-Linolenoyl-ACP_cyt -> 2.5518 Acyl-carrier protein_cyt + Phosphatidate MGDG cyt  (cytosol)
   Genes: (sll1973) and (slr1510) and (sll1848)

568. R163
   0.3334 Linoleoyl-[acyl-carrier protein]_cyt + 0.0965 Hexadecenoyl-[acyl-carrier protein]_cyt + 0.0223 Octadecanoyl-[acyl-carrier protein]_cyt + 0.0393 Stearidonoyl-[acp]_cyt + 1.2954 sn-Glycerol 3-phosphate_cyt + 1.3061 (9Z)-Hexadecanoyl-[acp]_cyt + 0.0584 Oleoyl-[acyl-carrier protein]_cyt + 0.7253 gamma-Linolenoyl-ACP_cyt + 0.0095 alpha-Linolenoyl-ACP_cyt -> 2.5908 Acyl-carrier protein_cyt + Phosphatidate DGDG cyt  (cytosol)
   Genes: (sll1973) and (slr1510) and (sll1848)

569. R164
   0.5331 Linoleoyl-[acyl-carrier protein]_cyt + 0.1804 Hexadecenoyl-[acyl-carrier protein]_cyt + 0.0343 Octadecanoyl-[acyl-carrier protein]_cyt + 1.3747 sn-Glycerol 3-phosphate_cyt + 1.5612 (9Z)-Hexadecanoyl-[acp]_cyt + 0.4011 Oleoyl-[acyl-carrier protein]_cyt + 0.0228 gamma-Linolenoyl-ACP_cyt + 0.0165 alpha-Linolenoyl-ACP_cyt -> 2.7494 Acyl-carrier protein_cyt + Phosphatidate SQDG cyt  (cytosol)
   Genes: (sll1973) and (slr1510) and (sll1848)

570. R165
   0.8637 Linoleoyl-[acyl-carrier protein]_cyt + 0.0227 Hexadecenoyl-[acyl-carrier protein]_cyt + 1.32535 sn-Glycerol 3-phosphate_cyt + 0.0457 Octadecanoyl-[acyl-carrier protein]_cyt + 1.3327 (9Z)-Hexadecanoyl-[acp]_cyt + 0.2158 gamma-Linolenoyl-ACP_cyt + 0.1701 Oleoyl-[acyl-carrier protein]_cyt -> 2.6507 Acyl-carrier protein_cyt + Phosphatidate PG cyt  (cytosol)
   Genes: (sll1973) and (slr1510) and (sll1848)

571. R291
   (R)-2,3-Dihydroxy-3-methylpentanoate_cyt -> H2O_cyt + (S)-3-Methyl-2-oxopentanoic acid_cyt  (cytosol)
   Genes: slr0452

572. R199
   D-Glycerate_cyt + ATP_cyt -> ADP_cyt + 2-Phospho-D-glycerate_cyt  (cytosol)
   Genes: slr1840

573. R234
   2-Phospho-D-glycerate_cyt <-> 3-Phospho-D-glycerate_cyt  (cytosol)
   Genes: slr1945

574. R235
   2-Phospho-D-glycerate_cyt <-> 3-Phospho-D-glycerate_cyt  (cytosol)
   Genes: slr1124

575. R236
   2-Phospho-D-glycerate_cyt <-> 3-Phospho-D-glycerate_cyt  (cytosol)
   Genes: sll0395

576. R237
   2-Phospho-D-glycerate_cyt <-> 3-Phospho-D-glycerate_cyt  (cytosol)
   Genes: slr1748

577. R297
   (2S)-2-Isopropylmalate_cyt -> H2O_cyt + 2-Isopropylmaleate_cyt  (cytosol)
   Genes: (sll1444) and (sll1470)

578. R434
   Glycerone phosphate_cyt -> Orthophosphate_cyt + Methylglyoxal_cyt  (cytosol)
   Genes: sll0036

579. R403
   Acetyl-CoA_cyt + alpha-D-Glucosamine 1-phosphate_cyt -> N-Acetyl-alpha-D-glucosamine 1-phosphate_cyt + CoA_cyt  (cytosol)
   Genes: sll0899

580. R190
   L-Serine_cyt -> NH3_cyt + Pyruvate_cyt  (cytosol)
   Genes: slr2072

581. R524
   Oxalate_cyt -> Formate_cyt + CO2_cyt  (cytosol)
   Genes: sll1358

582. R290
   2,3-Dihydroxy-3-methylbutanoate_cyt -> H2O_cyt + 3-Methyl-2-oxobutanoic acid_cyt  (cytosol)
   Genes: slr0452

583. R112
   Coproporphyrinogen III_cyt + 2 S-Adenosyl-L-methionine_cyt -> 2 5'-Deoxyadenosine_cyt + 2 L-Methionine_cyt + 2 CO2_cyt + Protoporphyrinogen IX_cyt  (cytosol)
   Genes: sll1917

584. R116
   Magnesium protoporphyrin_cyt + S-Adenosyl-L-methionine_cyt -> S-Adenosyl-L-homocysteine_cyt + Magnesium protoporphyrin monomethyl ester_cyt  (cytosol)
   Genes: slr0525

585. R195
   DNA cytosine_cyt_b + S-Adenosyl-L-methionine_cyt -> DNA 5-methylcytosine_cyt_b + S-Adenosyl-L-homocysteine_cyt  (cytosol)
   Genes: slr0214

586. R737
   Uroporphyrinogen III_cyt + 2 S-Adenosyl-L-methionine_cyt -> 2 S-Adenosyl-L-homocysteine_cyt + Precorrin 2_cyt  (cytosol)
   Genes: sll0378

587. R738
   Precorrin 2_cyt + S-Adenosyl-L-methionine_cyt -> S-Adenosyl-L-homocysteine_cyt + Precorrin 3A_cyt  (cytosol)
   Genes: slr1879

588. R740
   Precorrin 3B_cyt + S-Adenosyl-L-methionine_cyt -> S-Adenosyl-L-homocysteine_cyt + Precorrin 4_cyt  (cytosol)
   Genes: slr0969

589. R741
   Precorrin 4_cyt + S-Adenosyl-L-methionine_cyt -> Precorrin 5_cyt + S-Adenosyl-L-homocysteine_cyt  (cytosol)
   Genes: slr0239

590. R744
   Precorrin 6Y_cyt + 2 S-Adenosyl-L-methionine_cyt -> Precorrin 8X_cyt + 2 S-Adenosyl-L-homocysteine_cyt + CO2_cyt  (cytosol)
   Genes: sll0099

591. R746
   Precorrin 8X_cyt <-> Hydrogenobyrinate_cyt  (cytosol)
   Genes: sll0794

592. R747
   Precorrin 8X_cyt <-> Hydrogenobyrinate_cyt  (cytosol)
   Genes: sll0916

593. R748
   Precorrin 8X_cyt <-> Hydrogenobyrinate_cyt  (cytosol)
   Genes: slr1467

594. R745
   Precorrin 6Y_cyt + 2 S-Adenosyl-L-methionine_cyt -> Precorrin 8X_cyt + 2 S-Adenosyl-L-homocysteine_cyt + CO2_cyt  (cytosol)
   Genes: slr1368

595. R179
   3-D-Glucosyl-1,2-diacylglycerol MGDG cyt <-> 1,2-Diacyl-3-beta-D-galactosyl-sn-glycerol MGDG cyt  (cytosol)

596. R538
   ATP_cyt + 2-(Formamido)-N1-(5'-phosphoribosyl)acetamidine_cyt -> Orthophosphate_cyt + ADP_cyt + Aminoimidazole ribotide_cyt  (cytosol)
   Genes: slr0838

597. R634
   ADP-glucose_cyt -> ADP_cyt + Amylose_cyt  (cytosol)
   Genes: sll1393

598. R635
   ADP-glucose_cyt -> ADP_cyt + Amylose_cyt  (cytosol)
   Genes: sll0945

599. R134
   2-Amino-4-hydroxy-6-(D-erythro-1,2,3-trihydroxypropyl)-7,8-_cyt -> 2-Amino-4-hydroxy-6-hydroxymethyl-7,8-dihydropteridine_cyt + Glycolaldehyde_cyt  (cytosol)
   Genes: slr1626

600. R138
   2-Amino-4-hydroxy-6-hydroxymethyl-7,8-dihydropteridine_cyt + 4-Aminobenzoate_cyt -> H2O_cyt + Dihydropteroate_cyt  (cytosol)
   Genes: slr2026

601. R254
   dTDP-glucose_cyt -> H2O_cyt + 4,6-Dideoxy-4-oxo-dTDP-D-glucose_cyt  (cytosol)
   Genes: slr0809

602. R255
   4,6-Dideoxy-4-oxo-dTDP-D-glucose_cyt -> dTDP-4-dehydro-6-deoxy-L-mannose_cyt  (cytosol)
   Genes: slr1933

603. R256
   4,6-Dideoxy-4-oxo-dTDP-D-glucose_cyt -> dTDP-4-dehydro-6-deoxy-L-mannose_cyt  (cytosol)
   Genes: slr0985

604. R137
   2-Amino-7,8-dihydro-4-hydroxy-6-(diphosphooxymethyl)pteridine_cyt + 4-Aminobenzoate_cyt -> Diphosphate_cyt + Dihydropteroate_cyt  (cytosol)
   Genes: slr2026

605. R45
   N-(L-Arginino)succinate_cyt -> Fumarate_cyt + L-Arginine_cyt  (cytosol)
   Genes: slr1133

606. R63
   D-4-Hydroxy-2-oxoglutarate_cyt -> Pyruvate_cyt + Glyoxylate_cyt  (cytosol)
   Genes: sll0107

607. R277
   D-erythro-1-(Imidazol-4-yl)glycerol 3-phosphate_cyt -> 3-(Imidazol-4-yl)-2-oxopropyl phosphate_cyt + H2O_cyt  (cytosol)
   Genes: slr0500

608. R276
   N-(5'-Phospho-D-1'-ribulosylformimino)-5-amino-1-(5''-phospho-D-ribosyl)-4-imidazolecarboxamide_cyt + L-Glutamine_cyt -> 1-(5'-Phosphoribosyl)-5-amino-4-imidazolecarboxamide_cyt + L-Glutamate_cyt + D-erythro-1-(Imidazol-4-yl)glycerol 3-phosphate_cyt  (cytosol)
   Genes: slr0084

609. R14
   N-(5-Phospho-D-ribosyl)anthranilate_cyt -> 1-(2-Carboxyphenylamino)-1-deoxy-D-ribulose 5-phosphate_cyt  (cytosol)
   Genes: sll0356

610. R15
   1-(2-Carboxyphenylamino)-1-deoxy-D-ribulose 5-phosphate_cyt -> H2O_cyt + CO2_cyt + Indoleglycerol phosphate_cyt  (cytosol)
   Genes: slr0546

611. R16
   Indoleglycerol phosphate_cyt -> D-Glyceraldehyde 3-phosphate_cyt + Indole_cyt  (cytosol)
   Genes: (slr0543) and (slr0966)

612. R75
   LL-2,6-Diaminoheptanedioate_cyt <-> meso-2,6-Diaminoheptanedioate_cyt  (cytosol)
   Genes: slr1665

613. R76
   meso-2,6-Diaminoheptanedioate_cyt -> L-Lysine_cyt + CO2_cyt  (cytosol)
   Genes: sll0504

614. R627
   L-Lysine_cyt -> CO2_cyt + Cadaverine_cyt  (cytosol)
   Genes: sll1683

615. R65
   L-Threonine_cyt -> NH3_cyt + 2-Oxobutanoate_cyt  (cytosol)
   Genes: slr2072

616. R80
   L-Threonine_cyt + ATP_cyt -> ADP_cyt + L-Threonine O-3-phosphate_cyt  (cytosol)
   Genes: sll0776

617. R81
   L-Threonine O-3-phosphate_cyt -> CO2_cyt + D-1-Aminopropan-2-ol O-phosphate_cyt  (cytosol)
   Genes: sll1713

618. R259
   UDP-glucose_cyt <-> UDP-D-galactose_cyt  (cytosol)
   Genes: sll0244

619. R244
   GTP_cyt + D-Mannose 1-phosphate_cyt -> Diphosphate_cyt + GDP-mannose_cyt  (cytosol)
   Genes: sll1558

620. R245
   GTP_cyt + D-Mannose 1-phosphate_cyt -> Diphosphate_cyt + GDP-mannose_cyt  (cytosol)
   Genes: sll1496

621. R11
   Chorismate_cyt + L-Glutamine_cyt -> L-Glutamate_cyt + Pyruvate_cyt + Anthranilate_cyt  (cytosol)
   Genes: (slr0055) and (slr0738)

622. R68
   L-Homoserine_cyt + ATP_cyt -> ADP_cyt + O-Phospho-L-homoserine_cyt  (cytosol)
   Genes: sll1760

623. R185
   ATP_cyt + Sulfate_cyt -> Adenylyl sulfate_cyt + Diphosphate_cyt  (cytosol)
   Genes: slr1165

624. R262
   Glycerol_cyt + ATP_cyt -> ADP_cyt + sn-Glycerol 3-phosphate_cyt  (cytosol)
   Genes: slr1672

625. R10
   5-O-(1-Carboxyvinyl)-3-phosphoshikimate_cyt -> Orthophosphate_cyt + Chorismate_cyt  (cytosol)
   Genes: sll1747

626. R19
   Chorismate_cyt <-> Prephenate_cyt  (cytosol)
   Genes: sll0109

627. R20
   Prephenate_cyt -> Phenylpyruvate_cyt + H2O_cyt + CO2_cyt  (cytosol)
   Genes: sll1662

628. R140
   Chorismate_cyt + L-Glutamine_cyt -> L-Glutamate_cyt + 4-Amino-4-deoxychorismate_cyt  (cytosol)
   Genes: slr1979

629. R139
   4-Amino-4-deoxychorismate_cyt -> Pyruvate_cyt + 4-Aminobenzoate_cyt  (cytosol)
   Genes: slr0887

630. R598
   Chorismate_cyt -> 4-Hydroxybenzoate_cyt + Pyruvate_cyt  (cytosol)
   Genes: sll1797

631. R603
   Chorismate_cyt <-> Isochorismate_cyt  (cytosol)
   Genes: slr0817

632. R604
   Chorismate_cyt <-> Isochorismate_cyt  (cytosol)
   Genes: sll0603

633. R5
   2-Dehydro-3-deoxy-D-arabino-heptonate 7-phosphate_cyt -> Orthophosphate_cyt + 3-Dehydroquinate_cyt  (cytosol)
   Genes: slr2130

634. R148
   H+_cax + HCO3-_cax <-> Carbonic acid_cax  (carboxysome)
   Genes: none (spontaneous)

635. R150
   Carbonic acid_cax <-> CO2_cax + H2O_cax  (carboxysome)
   Genes: slr1347

636. R151
   Carbonic acid_cax <-> CO2_cax + H2O_cax  (carboxysome)
   Genes: slr0051

637. R431
   0.97 CO2_cax + 0.03 Oxygen_cax + 0.97 H2O_cax + D-Ribulose 1,5-bisphosphate_cax -> 1.97 3-Phospho-D-glycerate_cax + 0.03 2-Phosphoglycolate_cax  (carboxysome)
   Genes: (slr0009) and (slr0012)

638. R242
   D-Mannose 6-phosphate_cyt <-> D-Mannose 1-phosphate_cyt  (cytosol)
   Genes: slr1334

639. R243
   D-Mannose 6-phosphate_cyt <-> D-Mannose 1-phosphate_cyt  (cytosol)
   Genes: sll1496

640. R444
   Photon_tlm -> Photons with 680nm wavelength_tlm  (thylakoid membrane)
   Genes: Photonabsorption

641. R484
   Internal bound plastoquinone of the Photosystem II_tlm + Neutral reaction centre of the Photosystem II (light with 680 nm is sufficient for the excitation of the one reaction center)_tlm + Photons with 680nm wavelength_tlm -> Internal bound semiquinone radical of the Photosystem II_tlm + Positive charged reaction centre of the Photosystem II (light with 680 nm is sufficient for the excitation of the one reaction center)_tlm  (thylakoid membrane)
   Genes: (sll0258) and (sll0427) and (sll0849) and (sll0851) and (sll1194) and (sll1398) and (sll1418) and (sll1867) and (slr0906) and (slr0927) and (slr1181) and (slr1311) and (slr1645) and (slr1739) and (slr2034) and (sml0001) and (sml0002) and (sml0003) and (sml0005) and (sml0007) and (smr0001) and (smr0006) and (smr0007) and (smr0008) and (smr0009) and (ssl2598) and (ssr3451) and (sll0217) and (sll0219)

642. R487
   Starting state of a cluster of probably four manganese atoms_tlm + Positive charged reaction centre of the Photosystem II (light with 680 nm is sufficient for the excitation of the one reaction center)_tlm -> First oxidation state of the cluster of manganese atoms in the Photosystem II (needed for water splitting)_tlm + Neutral reaction centre of the Photosystem II (light with 680 nm is sufficient for the excitation of the one reaction center)_tlm  (thylakoid membrane)
   Genes: (sll0258) and (sll0427) and (sll0849) and (sll0851) and (sll1194) and (sll1398) and (sll1418) and (sll1867) and (slr0906) and (slr0927) and (slr1181) and (slr1311) and (slr1645) and (slr1739) and (slr2034) and (sml0001) and (sml0002) and (sml0003) and (sml0005) and (sml0007) and (smr0001) and (smr0006) and (smr0007) and (smr0008) and (smr0009) and (ssl2598) and (ssr3451) and (sll0217) and (sll0219)

643. R488
   First oxidation state of the cluster of manganese atoms in the Photosystem II (needed for water splitting)_tlm + Positive charged reaction centre of the Photosystem II (light with 680 nm is sufficient for the excitation of the one reaction center)_tlm -> Neutral reaction centre of the Photosystem II (light with 680 nm is sufficient for the excitation of the one reaction center)_tlm + Second oxidation state of the cluster of manganese atoms in the Photosystem II (needed for water splitting)_tlm  (thylakoid membrane)
   Genes: (sll0258) and (sll0427) and (sll0849) and (sll0851) and (sll1194) and (sll1398) and (sll1418) and (sll1867) and (slr0906) and (slr0927) and (slr1181) and (slr1311) and (slr1645) and (slr1739) and (slr2034) and (sml0001) and (sml0002) and (sml0003) and (sml0005) and (sml0007) and (smr0001) and (smr0006) and (smr0007) and (smr0008) and (smr0009) and (ssl2598) and (ssr3451) and (sll0217) and (sll0219)

644. R489
   Positive charged reaction centre of the Photosystem II (light with 680 nm is sufficient for the excitation of the one reaction center)_tlm + Second oxidation state of the cluster of manganese atoms in the Photosystem II (needed for water splitting)_tlm -> Neutral reaction centre of the Photosystem II (light with 680 nm is sufficient for the excitation of the one reaction center)_tlm + Third oxidation state of the cluster of manganese atoms in the Photosystem II (needed for water splitting)_tlm  (thylakoid membrane)
   Genes: (sll0258) and (sll0427) and (sll0849) and (sll0851) and (sll1194) and (sll1398) and (sll1418) and (sll1867) and (slr0906) and (slr0927) and (slr1181) and (slr1311) and (slr1645) and (slr1739) and (slr2034) and (sml0001) and (sml0002) and (sml0003) and (sml0005) and (sml0007) and (smr0001) and (smr0006) and (smr0007) and (smr0008) and (smr0009) and (ssl2598) and (ssr3451) and (sll0217) and (sll0219)

645. R490
   Third oxidation state of the cluster of manganese atoms in the Photosystem II (needed for water splitting)_tlm + Positive charged reaction centre of the Photosystem II (light with 680 nm is sufficient for the excitation of the one reaction center)_tlm -> Neutral reaction centre of the Photosystem II (light with 680 nm is sufficient for the excitation of the one reaction center)_tlm + Fourth oxidation state of the cluster of manganese atoms in the Photosystem II (needed for water splitting)_tlm  (thylakoid membrane)
   Genes: (sll0258) and (sll0427) and (sll0849) and (sll0851) and (sll1194) and (sll1398) and (sll1418) and (sll1867) and (slr0906) and (slr0927) and (slr1181) and (slr1311) and (slr1645) and (slr1739) and (slr2034) and (sml0001) and (sml0002) and (sml0003) and (sml0005) and (sml0007) and (smr0001) and (smr0006) and (smr0007) and (smr0008) and (smr0009) and (ssl2598) and (ssr3451) and (sll0217) and (sll0219)

646. R445
   Photon_tlm -> Photons with 700nm wavelength_tlm  (thylakoid membrane)
   Genes: Photonabsorption

647. R467
   PQ B6 S tlm -> Plastoquinone-9_tlm  (thylakoid membrane)
   Genes: (sll1182) and (sll1316) and (sll1317) and (slr0342) and (slr0343) and (slr1185) and (sml0004) and (smr0003) and (smr0010) and (sll1796)

648. R473
   PQ B6 S cym -> Plastoquinone-9_cym  (cytoplasmic membrane)
   Genes: (sll1182) and (sll1316) and (sll1317) and (slr0342) and (slr0343) and (slr1185) and (sml0004) and (smr0003) and (smr0010) and (sll1796)

649. R576
   Orotidine 5'-phosphate_cyt -> CO2_cyt + UMP_cyt  (cytosol)
   Genes: sll0838

650. R97
   Lycopene_cyt <-> gamma-Carotene_cyt  (cytosol)
   Genes: sll0147

651. R98
   gamma-Carotene_cyt <-> beta-Carotene_cyt  (cytosol)
   Genes: sll0147

652. R109
   Uroporphyrinogen III_cyt -> Coproporphyrinogen III_cyt + 4 CO2_cyt  (cytosol)
   Genes: slr0536

653. R300
   (2S)-2-Isopropyl-3-oxosuccinate_cyt -> 4-Methyl-2-oxopentanoate_cyt + CO2_cyt  (cytosol)
   Genes: none (spontaneous)